One subsystem of workspaceWorkingMsiModel25Aug (franciscozorrilla/Chalmers-iGEM2018), a genome-scale metabolic model of an organism or community that the file does not name: 32 reactions and 40 genes.

reaction | equation | compartment | EC | gene rule | PMID
HMR_3822 | 1-pyrroline-5-carboxylate + 2 H2O + NAD+ => glutamate + H+ + NADH | system | 1.5.1.12 | ALDH4A1 | -
HMR_3802 | AKG + H+ + NADH + NH3 <=> glutamate + H2O + NAD+ | system | 1.4.1.3 | GLUD1 or GLUD2 | -
HMR_3804 | AKG + H+ + NADPH + NH3 <=> glutamate + H2O + NADP+ | system | 1.4.1.3 | GLUD1 or GLUD2 | -
HMR_3827 | AKG + aspartate <=> glutamate + OAA | system | 2.6.1.1 | GOT1 or GOT1L1 or GOT2 | -
HMR_3890 | ATP + glutamate + NH3 => ADP + glutamine + Pi | system | 6.3.1.2 | GLUL or LGSN or ENSG00000178723 | -
HMR_3892 | glutamine + H2O => glutamate + NH3 | system | 3.5.1.2, 3.5.1.38 | GLS or GLS2 | -
HMR_3899 | AKG + alanine <=> glutamate + pyruvate | system | 2.6.1.2 | GPT or GPT2 | -
HMR_4690 | glutamate => 4-aminobutyrate + CO2 | system | 4.1.1.15 | GAD1 or GAD2 | -
HMR_4693 | 4-aminobutyrate + AKG <=> glutamate + succinate semialdehyde | system | 2.6.1.19 | ABAT | -
HMR_6970 | (S)-2-aminobutanoate + AKG <=> 2-oxobutyrate + glutamate | system | 2.6.1.2 | GPT | -
HMR_4287 | H2O + NADP+ + succinate semialdehyde => H+ + NADPH + succinate | system | 1.2.1.16 | LDHA | -
HMR_4285 | H2O + NAD+ + succinate semialdehyde => H+ + NADH + succinate | system | 1.2.1.24, 1.2.1.16 | ALDH5A1 or KIAA0319 | -
HMR_4196 | glutamine + pyruvate => 2-oxoglutaramate + alanine | system | 2.6.1.15, 2.6.1.63 | AADAT or KYAT3 or KYAT1 | -
HMR_4114 | 2-oxoglutaramate + H2O => AKG + NH3 | system | 3.5.1.3 | NIT2 | -
HMR_3865 | 3-sulfinoalanine + AKG => 3-sulfinylpyruvic acid + glutamate | system | 2.6.1.1, 2.6.1.7 | GOT1 or GOT2 | -
HMR_6780 | AKG + tyrosine => 4-hydroxyphenylpyruvate + glutamate | system | 2.6.1.1, 2.6.1.5, 2.6.1.57 | GOT1 or GOT2 or TAT or GOT2 or TAT | -
HMR_7642 | D-alanine <=> alanine | system | - | PLPBP | -
HMR_3903 | aspartate + ATP + glutamine + H2O => AMP + asparagine + glutamate + PPi | system | 6.3.5.4 | ASNS | -
HMR_3862 | asparagine + H2O => aspartate + NH3 | system | 3.4.19.5, 3.5.1.1, 3.5.1.38 | ASRGL1 or ASPG | -
HMR_3811 | aspartate + ATP + citrulline => AMP + argininosuccinate + PPi | system | 6.3.4.5 | ASS1 | -
HMR_3813 | arginine + fumarate <=> argininosuccinate | system | 4.3.2.1 | ASL or CRCP | -
HMR_3831 | aspartate => fumarate + NH3 | system | 4.3.1.1 | FH | -
HMR_8626 | acetyl-CoA + aspartate => CoA + N-acetyl-L-aspartate | system | - | - | -
HMR_8628 | H2O + N-acetyl-L-aspartate => acetate + aspartate | system | 3.5.1.15 | ASPA or ACY3 | -
HMR_6969 | H2O + N-acetyl-L-asparagine <=> acetate + asparagine | system | 3.5.1.15 | ASPA or ACY3 | -
HMR_6968 | CoA + N-acetyl-L-asparagine <=> acetyl-CoA + asparagine | system | 2.3.1.1 | NAGS | -
HMR_3870 | GSSG + H+ + NADPH => 2 GSH + NADP+ | system | 1.8.1.7 | GSR | -
HMR_6972 | 5-oxoproline + GSH <=> gamma-glutamylglutathione | system | 2.3.2.4 | GGCT or GGACT | -
HMR_3873 | 2 ATP + CO2 + H2O + NH3 => 2 ADP + carbamoyl-phosphate + Pi | system | 6.3.4.16 | CPS1 | -
HMR_8654 | 2 ATP + H+ + HCO3- + NH3 => 2 ADP + carbamoyl-phosphate + Pi | system | 6.3.4.16 | CPS1 | -
HMR_6971 | (S)-2-aminobutanoate + 5-oxoproline <=> gamma-L-glutamyl-L-alpha-aminobutyrate | system | 2.3.2.4 | GGCT or GGACT | -
HMR_7641 | D-aspartate + H2O + O2 => H2O2 + NH3 + OAA | system | 1.4.3.1 | DDO | -

Subsystem: Alanine, aspartate and glutamate metabolism